Alternate Carbon Metabolism in Ethanoligenens harbinense YUAN-3
Subsystem of KBase model GCF_000178115.2, a genome-scale metabolic model of Ethanoligenens harbinense YUAN-3. It holds 8 reactions and 6 genes.
The model file names no subsystems; reactions are grouped by the subsystem or pathway that their identifiers have in BiGG, VMH, KEGG or MetaCyc, so a group may be only a fragment of its pathway.

reaction | equation | compartment | EC | gene rule | PMID
rxn00816_c0: Lactose galactohydrolase | H2O + LACT <=> D-Glucose + Galactose | cytosol | 3.2.1.108, 3.2.1.23 | ETHHA_RS03840 and ETHHA_RS14385 | -
rxn08934_c0: Maltodextrin glucosidase (maltopentaose) | H2O + Maltopentaose <=> D-Glucose + Maltotetraose | cytosol | - | ETHHA_RS03800 | -
rxn08935_c0: Maltodextrin glucosidase (maltohexaose) | H2O + Maltohexaose <=> D-Glucose + Maltopentaose | cytosol | - | ETHHA_RS03800 | -
rxn08933_c0: Maltodextrin glucosidase (maltotetraose) | H2O + Maltotetraose <=> D-Glucose + Amylotriose | cytosol | - | ETHHA_RS03800 | -
rxn08936_c0: Maltodextrin glucosidase (maltoheptaose) | H2O + Maltoheptaose <=> D-Glucose + Maltohexaose | cytosol | - | ETHHA_RS03800 | -
rxn08129_c0: Amylomaltase (maltohexaose) | Maltose + Maltohexaose <=> D-Glucose + Maltoheptaose | cytosol | 2.4.1.25 | ETHHA_RS13045 | -
rxn00546_c0: D-Mannitol-1-phosphate:NAD+ 5-oxidoreductase | NAD + D-mannitol-1-phosphate <=> NADH + H+ + D-fructose-6-phosphate | cytosol | 1.1.1.17 | ETHHA_RS13890 | -
rxn08025_c0: Arbutin 6-phosphate glucohydrolase | H2O + Arbutin-6P <=> D-glucose-6-phosphate + Quinol | cytosol | 3.2.1.86 | ETHHA_RS04290 | -